One subsystem of 2702.466 (emmamglass/bacterialvaginosis_interactions), a genome-scale metabolic model of Gardnerella vaginalis: 3 reactions and 4 genes.
The model file names no subsystems; reactions are grouped by the subsystem or pathway that their identifiers have in BiGG, VMH, KEGG or MetaCyc, so a group may be only a fragment of its pathway.
Identifiers like gvg:HMPREF0421_20475 are KEGG genes, often of other species, which seem to stand in for this genome's matching genes.

1. UDP-N-acetylmuramate:L-alanine ligase (ADP-forming), EC 6.3.2.8
   UDP-MurNAc + ATP + L-Alanine -> UDP-N-acetylmuramoyl-L-alanine + ADP + Phosphate + H+  (cytosol)
   Genes: gvg:HMPREF0421_20475 or ndk:I601_2734

2. UDP-N-acetylmuramoyl-L-alanine:D-glutamate ligase(ADP-forming), EC 6.3.2.9
   D-Glutamate + UDP-N-acetylmuramoyl-L-alanine + ATP -> UDP-N-acetylmuramoyl-L-alanyl-D-glutamate + ADP + Phosphate + H+  (cytosol)
   Genes: gvg:HMPREF0421_20472

3. Glutamate Racemase, EC 5.1.1.3
   L-Glutamate <-> D-Glutamate  (cytosol)
   Genes: gvg:HMPREF0421_20490

Genes: gvg:HMPREF0421_20475, ndk:I601_2734, gvg:HMPREF0421_20472, gvg:HMPREF0421_20490

Subsystem: D-Glutamine and D-glutamate metabolism